One subsystem of AGORA2 Cutibacterium acnes HL044PA1, a genome-scale metabolic model of Cutibacterium acnes HL044PA1, version 2.01: 19 reactions and 23 genes.

reaction | equation | compartment | EC | gene rule | PMID
Deoxyribokinase | ATP + 2-deoxy-D-ribose → 2-deoxy-D-ribose 5-phosphate(2-) + ADP + proton | cytosol | 2.7.1.15 | HMPREF9607_RS10875 or HMPREF9607_RS03530 | -
2-Deoxy-D-ribose-5-phosphate acetaldehyde-lyase | 2-deoxy-D-ribose 5-phosphate(2-) ⇌ Acetaldehyde + Glyceraldehyde 3-phosphate | cytosol | 4.1.2.4 | HMPREF9607_RS10890 or HMPREF9607_RS05175 | -
2-dehydro-3-deoxy-D-gluconate-6-phosphate | 2-Dehydro-3-deoxy-D-gluconate 6-phosphate ⇌ Glyceraldehyde 3-phosphate + Pyruvate | cytosol | 4.1.2.14 | 765109.3.1026_1.peg or 765109.3.1237_1.peg or 765109.3.1707_1.peg | -
Transaldolase | Glyceraldehyde 3-phosphate + Sedoheptulose 7-phosphate ⇌ D-Erythrose 4-phosphate + D-Fructose 6-phosphate | cytosol | 2.2.1.2 | 765109.3.1331_41.peg | -
Sedoheptulose 1,7-bisphosphate D-glyceraldehyde-3-phosphate-lyase | Sedoheptulose 1,7-bisphosphate ⇌ Dihydroxyacetone phosphate + D-Erythrose 4-phosphate | cytosol | 4.1.2.13 | HMPREF9607_RS05320 or HMPREF9607_RS05260 | -
Transketolase | D-Erythrose 4-phosphate + D-xylulose 5-phosphate(2-) ⇌ D-Fructose 6-phosphate + Glyceraldehyde 3-phosphate | cytosol | 2.2.1.1 | 765109.3.818_42.peg | -
Transketolase | alpha-D-Ribose 5-phosphate + D-xylulose 5-phosphate(2-) ⇌ Glyceraldehyde 3-phosphate + Sedoheptulose 7-phosphate | cytosol | 2.2.1.1 | 765109.3.818_42.peg | -
ATPSedoheptulose 7-phosphate 1-phosphotransferase | ATP + Sedoheptulose 7-phosphate → ADP + proton + Sedoheptulose 1,7-bisphosphate | cytosol | 2.7.1.11 | HMPREF9607_RS07680 | -
beta-D-Glucose-6-phosphateNADP+ 1-oxoreductase | beta-D-glucose 6-phosphate + Nicotinamide adenine dinucleotide phosphate ⇌ 6-phospho-D-glucono-1,5-lactone + proton + Nicotinamide adenine dinucleotide phosphate - reduced | cytosol | 1.1.1.49 | 765109.3.134_46.peg | -
6-Phosphogluconolactonase | 6-phospho-D-glucono-1,5-lactone + Water → 6-Phospho-D-gluconate + proton | cytosol | 3.1.1.31 | 765109.3.136_31.peg | -
Phosphogluconate Dehydrogenase | 6-Phospho-D-gluconate + Nicotinamide adenine dinucleotide phosphate → Carbon dioxide + Nicotinamide adenine dinucleotide phosphate - reduced + D-ribulose 5-phosphate(2-) | cytosol | 1.1.1.351, 1.1.1.44 | 765109.3.176_18.peg | -
Ribulose 5-Phosphate 3-Epimerase | D-ribulose 5-phosphate(2-) ⇌ D-xylulose 5-phosphate(2-) | cytosol | 5.1.3.1 | HMPREF9607_RS10795 | -
Ribose-5-Phosphate Isomerase | alpha-D-Ribose 5-phosphate ⇌ D-ribulose 5-phosphate(2-) | cytosol | 5.3.1.6 | 765109.3.170_40.peg or 765109.3.810_40.peg | -
glucose 6-phosphate dehydrogenase | D-Glucose 6-phosphate + Nicotinamide adenine dinucleotide phosphate → 6-phospho-D-glucono-1,5-lactone + proton + Nicotinamide adenine dinucleotide phosphate - reduced | cytosol | - | 765109.3.134_46.peg | -
gluconokinase | ATP + D-gluconate → 6-Phospho-D-gluconate + ADP + proton | cytosol | 2.7.1.12 | HMPREF9607_RS02680 | -
Ribokinase | ATP + D-ribose → ADP + proton + alpha-D-Ribose 5-phosphate | cytosol | 2.7.1.15 | HMPREF9607_RS10875 or HMPREF9607_RS03530 | -
Phosphoribosylpyrophosphate Synthetase | ATP + alpha-D-Ribose 5-phosphate ⇌ AMP + proton + 5-Phospho-alpha-D-ribose 1-diphosphate | cytosol | 2.7.6.1 | HMPREF9607_RS03040 | -
D-Ribulokinase | ATP + D-ribulose → ADP + proton + D-ribulose 5-phosphate(2-) | cytosol | 2.7.1.47 | HMPREF9607_RS03755 or HMPREF9607_RS13060 or HMPREF9607_RS03765 | -
L-ribulokinase (L-ribulose) | ATP + L-Ribulose → ADP + proton + L-Ribulose 5-phosphate | cytosol | 2.7.1.16 | HMPREF9607_RS13060 or HMPREF9607_RS03755 or HMPREF9607_RS03765 | -

Genes: HMPREF9607_RS10875, HMPREF9607_RS03530, HMPREF9607_RS10890, HMPREF9607_RS05175, 765109.3.1026_1.peg, 765109.3.1237_1.peg, 765109.3.1707_1.peg, HMPREF9607_RS05320, HMPREF9607_RS05260, 765109.3.134_46.peg, 765109.3.176_18.peg, HMPREF9607_RS02680, HMPREF9607_RS07680, 765109.3.136_31.peg, HMPREF9607_RS03040, HMPREF9607_RS03755, HMPREF9607_RS13060, HMPREF9607_RS03765, HMPREF9607_RS10795, 765109.3.170_40.peg, 765109.3.810_40.peg, 765109.3.1331_41.peg, 765109.3.818_42.peg

Subsystem: Pentose phosphate pathway